One subsystem of all_models_refined (auz107/DS_Lab), a genome-scale metabolic model of Mus musculus: 6 reactions and 4 genes.

1. Catalase, EC 1.11.1.21, 1.11.1.6
   2 Hydrogen peroxide -> 2 H2O + O2  (mitochondrion)
   Genes: Cat

2. Superoxide dismutase, EC 1.15.1.1
   2 H+ + 2 Superoxide anion -> Hydrogen peroxide + O2  (cytosol)
   Genes: Sod1

3. Superoxide dismutase, extracellular, EC 1.15.1.1
   2 H+ + 2 Superoxide anion -> Hydrogen peroxide + O2  (extracellular space)
   Genes: Sod3

4. Superoxide dismutase, EC 1.15.1.1
   2 H+ + 2 Superoxide anion -> Hydrogen peroxide + O2  (mitochondrion)
   Genes: Sod2

5. Superoxide dismutase, nuclear, EC 1.15.1.1
   2 H+ + 2 Superoxide anion -> Hydrogen peroxide + O2  (nucleus)
   Genes: Sod1

6. Superoxide dismutase, peroxisome, EC 1.15.1.1
   2 H+ + 2 Superoxide anion -> Hydrogen peroxide + O2  (peroxisome)
   Genes: Sod1

Subsystem: ROS Detoxification